KBase model GCF_000270305.1: Cysteine and methionine metabolism
Organism: Clostridium sp. SY8519
13 reactions and 13 genes.
The model file names no subsystems; reactions are grouped by the subsystem or pathway that their identifiers have in BiGG, VMH, KEGG or MetaCyc, so a group may be only a fragment of its pathway.

1. acetyl-CoA:L-serine O-acetyltransferase (rxn00423_c0), EC 2.3.1.30
   Acetyl-CoA + L-Serine => CoA + O-Acetyl-L-serine  (cytosol)
   Genes: CXIVA_RS12315
   KEGG R00586

2. O3-acetyl-L-serine:hydrogen-sulfide 2-amino-2-carboxyethyltransferase (rxn00649_c0), EC 2.5.1.47, 2.5.1.65
   H2S + O-Acetyl-L-serine => Acetate + L-Cysteine  (cytosol)
   Genes: CXIVA_RS00225
   KEGG R00897

3. L-Cysteine hydrogen-sulfide-lyase (deaminating; pyruvate-forming) (rxn00566_c0), EC 4.1.99.1, 4.4.1.1, 4.4.1.28
   H2O + L-Cysteine => NH3 + Pyruvate + H+ + H2S  (cytosol)
   Genes: CXIVA_RS04295
   KEGG R00782

4. O4-succinyl-L-homoserine:hydrogen sulfide S-(3-amino-3-carboxypropyl)transferase (rxn05957_c0), EC 2.5.1.-, 2.5.1.48
   H2S + O-Succinyl-L-homoserine => Succinate + Homocysteine  (cytosol)
   Genes: CXIVA_RS07715 and CXIVA_RS05710 and CXIVA_RS06885
   KEGG R01288

5. 5-Methyltetrahydrofolate:L-homocysteine S-methyltransferase (rxn00693_c0), EC 2.1.1.13
   Homocysteine + 5-Methyltetrahydrofolate <=> L-Methionine + Tetrahydrofolate  (cytosol)
   Genes: CXIVA_RS07815 and CXIVA_RS11350
   KEGG R00946

6. ATP:L-methionine S-adenosyltransferase (rxn00126_c0), EC 2.5.1.6
   H2O + ATP + L-Methionine => Phosphate + PPi + S-Adenosyl-L-methionine + H+  (cytosol)
   Genes: CXIVA_RS06000
   KEGG R00177

7. S-Adenosyl-L-homocysteine hydrolase (rxn00141_c0), EC 3.3.1.1
   H2O + S-Adenosyl-homocysteine <=> Homocysteine + Adenosine  (cytosol)
   Genes: CXIVA_RS02645
   KEGG R00192

8. O-acetyl-L-homoserine:hydrogen sulfide S-(3-amino-3-carboxypropyl)transferase (rxn00952_c0), EC 2.5.1.49, 4.2.99.10
   H2S + O-Acetyl-L-homoserine => Acetate + Homocysteine  (cytosol)
   Genes: CXIVA_RS07715 and CXIVA_RS05710 and CXIVA_RS06885
   KEGG R01287

9. Methylthioadenosine methylthioribohydrolase (rxn01021_c0), EC 3.2.2.16, 3.2.2.9
   H2O + 5-Methylthioadenosine <=> Adenine + 5-Methylthio-D-ribose  (cytosol)
   Genes: CXIVA_RS02570
   KEGG R01401

10. S-Adenosyl-L-homocysteine homocysteinylribohydrolase (rxn00143_c0), EC 3.2.2.9
   H2O + S-Adenosyl-homocysteine <=> Adenine + S-Ribosylhomocysteine  (cytosol)
   Genes: CXIVA_RS02570
   KEGG R00194

11. 5-Methylthio-5-deoxy-D-ribose-1-phosphate ketol-isomerase (rxn03057_c0), EC 5.3.1.23
   methylthioribose-1-phosphate <=> methylthioribulose-1-phosphate  (cytosol)
   Genes: CXIVA_RS08390
   KEGG R04420

12. O-acetyl-L-homoserine acetate-lyase (L-homocysteine forming) (rxn06078_c0)
   H2S2O3 + O-Acetyl-L-homoserine + trdrd => Acetate + H+ + Sulfite + Homocysteine + trdox  (cytosol)
   Genes: CXIVA_RS07715 and CXIVA_RS05710 and CXIVA_RS06885
   KEGG R02026

13. Succinyl-CoA:L-homoserine O-succinyltransferase (rxn01304_c0), EC 2.3.1.46
   Succinyl-CoA + L-Homoserine => CoA + O-Succinyl-L-homoserine  (cytosol)
   Genes: CXIVA_RS04600
   KEGG R01777